VcorneaeATCC50505 (maureencarey/paradigm): Fatty acid activation
Organism: an organism or community that the file does not name
8 reactions and 1 gene.
The model file names no subsystems; reactions are grouped by the subsystem or pathway that their identifiers have in BiGG, VMH, KEGG or MetaCyc, so a group may be only a fragment of its pathway.

reaction | equation | compartment | EC | gene rule | PMID
Fatty acid  CoA ligase  octadecanoate | ATP + CoA + Octadecanoate (n-C18:0) -> AMP + Diphosphate + Stearoyl-CoA (n-C18:0CoA) | cytosol | 6.2.1.3 | VICG_00055-t26_1-p1 | -
Linoleic acid:CoA ligase (AMP-forming) | ATP + CoA + Linoleic acid (all cis C18:2) n-6 -> AMP + Linoleic coenzyme A + Diphosphate | cytosol | 6.2.1.3 | VICG_00055-t26_1-p1 | -
Fatty acid  CoA ligase  hexadecenoate | ATP + CoA + Hexadecenoate (n-C16:1) -> AMP + Hexadecenoyl-CoA (n-C16:1CoA) + Diphosphate | cytosol | - | VICG_00055-t26_1-p1 | -
Gamma-Linolenic acid:CoA ligase (AMP-forming) | ATP + CoA + Gamma-linolenic acid -> AMP + Gamma-linolenoyl-CoA + Diphosphate | cytosol | - | VICG_00055-t26_1-p1 | -
Fatty acid  CoA ligase  hexadecanoate | ATP + CoA + Hexadecanoate (n-C16:0) -> AMP + Palmitoyl-CoA (n-C16:0CoA) + Diphosphate | cytosol | 6.2.1.3 | VICG_00055-t26_1-p1 | -
Fatty acid  CoA ligase  octadecenoate | ATP + CoA + Octadecenoate (n-C18:1) -> AMP + Octadecenoyl-CoA (n-C18:1CoA) + Diphosphate | cytosol | - | VICG_00055-t26_1-p1 | -
Alpha-Linolenic acid:CoA ligase (AMP-forming) | ATP + CoA + Alpha-Linolenic acid, C18:3, n-3 -> AMP + Alpha-Linolenoyl-CoA + Diphosphate | cytosol | 6.2.1.3 | VICG_00055-t26_1-p1 | -
Fatty-acid--CoA ligase (octanoate) | ATP + CoA + Octanoate (n-C8:0) -> AMP + Octanoyl-CoA (n-C8:0CoA) + Diphosphate | cytosol | 6.2.1.3 | - | -